Clostridium difficile R20291 (csbl/Jenior_CdifficileGENRE_2021): Folate biosynthesis
Organism: Clostridioides difficile R20291
13 reactions and 8 genes.
The model file names no subsystems; reactions are grouped by the subsystem or pathway that their identifiers have in BiGG, VMH, KEGG or MetaCyc, so a group may be only a fragment of its pathway.

1. chorismate:L-glutamine aminotransferase, EC 2.6.1.85
   L-Glutamine + Chorismate <-> L-Glutamate + ADC  (cytosol)
   Genes: 645463.3.peg.1372 or 645463.3.peg.1373

2. 7,8-dihydropteroate:L-glutamate ligase (ADP-forming), EC 6.3.2.12, 6.3.2.17
   ATP + L-Glutamate + Dihydropteroate -> ADP + Phosphate + H+ + Dihydrofolate  (cytosol)
   Genes: 645463.3.peg.3304 and 645463.3.peg.3304

3. Tetrahydrofolate:L-glutamate gamma-ligase (ADP-forming), EC 6.3.2.17
   ATP + L-Glutamate + Tetrahydrofolate -> ADP + Phosphate + H+ + THF-L-glutamate  (cytosol)
   Genes: 645463.3.peg.3304 and 645463.3.peg.3304

4. 4-amino-4-deoxychorismate pyruvate-lyase, EC 4.1.3.38
   ADC -> Pyruvate + H+ + ABEE  (cytosol)
   Genes: 645463.3.peg.1374

5. 2-amino-4-hydroxy-6-hydroxymethyl-7,8-dihydropteridine-diphosphate:4-aminobenzoate 2-amino-4-hydroxydihydropteridine-6-methenyltransferase, EC 2.5.1.15
   ABEE + 2-Amino-4-hydroxy-6-hydroxymethyl-7-8-dihydropteridinediphosphate -> PPi + H+ + Dihydropteroate  (cytosol)
   Genes: 645463.3.peg.1377 or 645463.3.peg.1843

6. 2-amino-4-hydroxy-6-hydroxymethyl-7,8-dihydropteridine:4-aminobenzoate 2-amino-4-hydroxydihydropteridine-6-methenyltransferase, EC 2.5.1.15
   ABEE + 6-hydroxymethyl dihydropterin <-> H2O + Dihydropteroate  (cytosol)
   Genes: 645463.3.peg.1377 or 645463.3.peg.1843

7. GTP 8,9-hydrolase, EC 3.5.4.16
   H2O + GTP -> Formamidopyrimidine nucleoside triphosphate  (cytosol)

8. formamidopyrimidine nucleoside triphosphate amidohydrolase, EC 3.5.4.16
   H2O + Formamidopyrimidine nucleoside triphosphate <-> Formate + H+ + 2,5-Diaminopyrimidine nucleoside triphosphate  (cytosol)

9. 2,5-Diaminopyrimidine nucleoside triphosphate mutase, EC 3.5.4.16
   2,5-Diaminopyrimidine nucleoside triphosphate <-> 2,5-Diamino-6-(5'-triphosphoryl-3',4'-trihydroxy-2'-oxopentyl)- amino-4-oxopyrimidine  (cytosol)

10. 2-Amino-4-hydroxy-6-(erythro-1,2,3-trihydroxypropyl) dihydropteridine triphosphate hydrolase, EC 3.5.4.16
   2,5-Diamino-6-(5'-triphosphoryl-3',4'-trihydroxy-2'-oxopentyl)- amino-4-oxopyrimidine -> H2O + 7,8-Dihydroneopterin 3'-triphosphate  (cytosol)

11. 2-Amino-4-hydroxy-6-(erythro-1,2,3-trihydroxypropyl) dihydropteridine triphosphate phosphohydrolase (alkaline optimum), EC 3.1.3.1
   3 H2O + 7,8-Dihydroneopterin 3'-triphosphate -> 3 Phosphate + 3 H+ + Dihydroneopterin  (cytosol)

12. 2-amino-4-hydroxy-6-(D-erythro-1,2,3-trihydroxypropyl)-7,8-dihydropteridine glycolaldehyde-lyase, EC 4.1.2.25
   Dihydroneopterin <-> Glycolaldehyde + 6-hydroxymethyl dihydropterin  (cytosol)
   Genes: 645463.3.peg.1378

13. ATP:2-amino-4-hydroxy-6-hydroxymethyl-7,8-dihydropteridine 6'-pyrophosphotransferase, EC 2.7.6.3
   ATP + 6-hydroxymethyl dihydropterin -> AMP + H+ + 2-Amino-4-hydroxy-6-hydroxymethyl-7-8-dihydropteridinediphosphate  (cytosol)
   Genes: 645463.3.peg.1379

Genes: 645463.3.peg.1377, 645463.3.peg.1843, 645463.3.peg.1378, 645463.3.peg.1379, 645463.3.peg.1374, 645463.3.peg.1372, 645463.3.peg.1373, 645463.3.peg.3304